Rubisco shunt in an organism or community that the file does not name
Subsystem of Generated by homology with MetaCyc database (JunGeng/Microbiota-D3), a genome-scale metabolic model of an organism or community that the file does not name. It holds 7 reactions and 7 genes.

1. 2,3-bisphosphoglycerate-independent phosphoglycerate mutase;2,3-bisphosphoglycerate-dependent phosphoglycerate mutase;cofactor-independent phosphoglycerate mutase (3PGAREARR-RXN), EC 5.4.2.12
   2-phospho-D-glycerate <-> 3-phospho-D-glycerate  (system)
   Genes: YP_007823905.1

2. enolase;phosphoglycerate enolase;phosphopyruvate hydratase (2PGADEHYDRAT-RXN), EC 4.2.1.11
   2-phospho-D-glycerate <-> phosphoenolpyruvate + H2O  (system)
   Genes: YP_007822669.1

3. pyruvate kinase (PEPDEPHOS-RXN), EC 2.7.1.40
   ADP + phosphoenolpyruvate + H+ -> ATP + pyruvate  (system)
   Genes: YP_007822537.1 or YP_007823547.1

4. transketolase;D-fructose 6-phosphate:D-glyceraldehyde-3-phosphate glycolaldehydetransferase (2TRANSKETO-RXN), EC 2.2.1.1
   D-erythrose 4-phosphate + D-xylulose 5-phosphate <-> beta-D-fructofuranose 6-phosphate + D-glyceraldehyde 3-phosphate  (system)
   Genes: YP_007823099.1

5. transketolase;sedoheptulose-7-phosphate:D-glyceraldehyde-3-phosphate glycoaldehyde transferase (1TRANSKETO-RXN), EC 2.2.1.1
   Sedoheptulose7-phosphate + D-glyceraldehyde 3-phosphate <-> ribose-5-phosphate + D-xylulose 5-phosphate  (system)
   Genes: YP_007823099.1

6. ribose-5-phosphate isomerase;ribose-5-phosphate isomerase A;ribose 5-phosphate isomerase (RIB5PISOM-RXN), EC 5.3.1.6
   ribose-5-phosphate <-> D-ribulose 5-phosphate  (system)
   Genes: YP_007823441.1

7. ribulose-phosphate 3-epimerase;ribulose phosphate 3-epimerase;pentose-5-phosphate 3-epimerase (RIBULP3EPIM-RXN), EC 5.1.3.1
   D-ribulose 5-phosphate <-> D-xylulose 5-phosphate  (system)
   Genes: YP_007824844.1

Genes: YP_007823905.1, YP_007823099.1, YP_007822669.1, YP_007824844.1, YP_007823441.1, YP_007822537.1, YP_007823547.1